Pathway: Metabolic pathways - Clostridium chauvoei (part 1 of 5)
KEGG pathway cchv01100
Organism: Clostridium chauvoei (Prokaryotes > Bacteria > Clostridia > Clostridium)
Derived from the reference map by orthology, which does not show that the pathway is active here.
Class: Pathway map

[Fatty acid biosynthesis, elongation (module M00083, complete in this genome)]
(1) Acetyl-[acyl-carrier protein] + Malonyl-[acyl-carrier protein] <=> Acetoacetyl-[acp]. Acetyl-[acyl-carrier protein] + Malonyl-[acyl-carrier protein] <=> Acetoacetyl-[acp] + CO2 + Acyl-carrier protein (R04355, EC 2.3.1.179). Catalysed by 3-oxoacyl-[acyl-carrier-protein] synthase II: BTM20_06280.
(2) Acetoacetyl-[acp] <=> (3R)-3-Hydroxybutanoyl-[acyl-carrier protein]. (3R)-3-Hydroxybutanoyl-[acyl-carrier protein] + NADP+ <=> Acetoacetyl-[acp] + NADPH + H+ (R04533, EC 1.1.1.100). Catalysed by 3-oxoacyl-[acyl-carrier protein] reductase: BTM20_06275, BTM20_08725.
(3) (3R)-3-Hydroxybutanoyl-[acyl-carrier protein] <=> But-2-enoyl-[acyl-carrier protein]. (3R)-3-Hydroxybutanoyl-[acyl-carrier protein] <=> But-2-enoyl-[acyl-carrier protein] + H2O (R04428, EC 4.2.1.59). Catalysed by 3-hydroxyacyl-[acyl-carrier-protein] dehydratase: BTM20_06290.
(4) But-2-enoyl-[acyl-carrier protein] <=> Butyryl-[acp]. Butyryl-[acp] + NAD+ <=> But-2-enoyl-[acyl-carrier protein] + NADH + H+ (R04429, EC 1.3.1.9). Catalysed by enoyl-[acyl-carrier protein] reductase II: BTM20_06265.
(5) Butyryl-[acp] + Malonyl-[acyl-carrier protein] <=> 3-Oxohexanoyl-[acp]. Butyryl-[acp] + Malonyl-[acyl-carrier protein] <=> 3-Oxohexanoyl-[acp] + CO2 + Acyl-carrier protein (R04952, EC 2.3.1.179). Catalysed by 3-oxoacyl-[acyl-carrier-protein] synthase II: BTM20_06280.
(6) 3-Oxohexanoyl-[acp] <=> (3R)-3-Hydroxyhexanoyl-[acyl-carrier protein]. (3R)-3-Hydroxyhexanoyl-[acyl-carrier protein] + NADP+ <=> 3-Oxohexanoyl-[acp] + NADPH + H+ (R04953, EC 1.1.1.100). Catalysed by 3-oxoacyl-[acyl-carrier protein] reductase: BTM20_06275, BTM20_08725.
(7) (3R)-3-Hydroxyhexanoyl-[acyl-carrier protein] <=> trans-Hex-2-enoyl-[acp]. (3R)-3-Hydroxyhexanoyl-[acyl-carrier protein] <=> trans-Hex-2-enoyl-[acp] + H2O (R04954, EC 4.2.1.59). Catalysed by 3-hydroxyacyl-[acyl-carrier-protein] dehydratase: BTM20_06290.
(8) trans-Hex-2-enoyl-[acp] <=> Hexanoyl-[acp]. Hexanoyl-[acp] + NAD+ <=> trans-Hex-2-enoyl-[acp] + NADH + H+ (R04955, EC 1.3.1.9). Catalysed by enoyl-[acyl-carrier protein] reductase II: BTM20_06265.
(9) Hexanoyl-[acp] + Malonyl-[acyl-carrier protein] <=> 3-Oxooctanoyl-[acp]. Hexanoyl-[acp] + Malonyl-[acyl-carrier protein] <=> 3-Oxooctanoyl-[acp] + CO2 + Acyl-carrier protein (R04957, EC 2.3.1.179). Catalysed by 3-oxoacyl-[acyl-carrier-protein] synthase II: BTM20_06280.
(10) 3-Oxooctanoyl-[acp] <=> (3R)-3-Hydroxyoctanoyl-[acyl-carrier protein]. (3R)-3-Hydroxyoctanoyl-[acyl-carrier protein] + NADP+ <=> 3-Oxooctanoyl-[acp] + NADPH + H+ (R04536, EC 1.1.1.100). Catalysed by 3-oxoacyl-[acyl-carrier protein] reductase: BTM20_06275, BTM20_08725.
(11) (3R)-3-Hydroxyoctanoyl-[acyl-carrier protein] <=> trans-Oct-2-enoyl-[acp]. (3R)-3-Hydroxyoctanoyl-[acyl-carrier protein] <=> trans-Oct-2-enoyl-[acp] + H2O (R04537, EC 4.2.1.59). Catalysed by 3-hydroxyacyl-[acyl-carrier-protein] dehydratase: BTM20_06290.
(12) trans-Oct-2-enoyl-[acp] <=> Octanoyl-[acp]. Octanoyl-[acp] + NAD+ <=> trans-Oct-2-enoyl-[acp] + NADH + H+ (R04958, EC 1.3.1.9). Catalysed by enoyl-[acyl-carrier protein] reductase II: BTM20_06265.
(13) Octanoyl-[acp] + Malonyl-[acyl-carrier protein] <=> 3-Oxodecanoyl-[acp]. Octanoyl-[acp] + Malonyl-[acyl-carrier protein] <=> 3-Oxodecanoyl-[acp] + CO2 + Acyl-carrier protein (R04960, EC 2.3.1.179). Catalysed by 3-oxoacyl-[acyl-carrier-protein] synthase II: BTM20_06280.
(14) 3-Oxodecanoyl-[acp] <=> (3R)-3-Hydroxydecanoyl-[acyl-carrier protein]. (3R)-3-Hydroxydecanoyl-[acyl-carrier protein] + NADP+ <=> 3-Oxodecanoyl-[acp] + NADPH (R04534, EC 1.1.1.100). Catalysed by 3-oxoacyl-[acyl-carrier protein] reductase: BTM20_06275, BTM20_08725.
(15) (3R)-3-Hydroxydecanoyl-[acyl-carrier protein] <=> trans-Dec-2-enoyl-[acp]. (3R)-3-Hydroxydecanoyl-[acyl-carrier protein] <=> trans-Dec-2-enoyl-[acp] + H2O (R04535, EC 4.2.1.59). Catalysed by 3-hydroxyacyl-[acyl-carrier-protein] dehydratase: BTM20_06290.
(16) trans-Dec-2-enoyl-[acp] <=> Decanoyl-[acp]. Decanoyl-[acp] + NAD+ <=> trans-Dec-2-enoyl-[acp] + NADH + H+ (R04961, EC 1.3.1.9). Catalysed by enoyl-[acyl-carrier protein] reductase II: BTM20_06265.
(17) Decanoyl-[acp] + Malonyl-[acyl-carrier protein] <=> 3-Oxododecanoyl-[acp]. Decanoyl-[acp] + Malonyl-[acyl-carrier protein] <=> 3-Oxododecanoyl-[acp] + CO2 + Acyl-carrier protein (R04963, EC 2.3.1.179). Catalysed by 3-oxoacyl-[acyl-carrier-protein] synthase II: BTM20_06280.
(18) 3-Oxododecanoyl-[acp] <=> (3R)-3-Hydroxydodecanoyl-[acyl-carrier protein]. (3R)-3-Hydroxydodecanoyl-[acyl-carrier protein] + NADP+ <=> 3-Oxododecanoyl-[acp] + NADPH + H+ (R04964, EC 1.1.1.100). Catalysed by 3-oxoacyl-[acyl-carrier protein] reductase: BTM20_06275, BTM20_08725.
(19) (3R)-3-Hydroxydodecanoyl-[acyl-carrier protein] <=> trans-Dodec-2-enoyl-[acp]. (3R)-3-Hydroxydodecanoyl-[acyl-carrier protein] <=> trans-Dodec-2-enoyl-[acp] + H2O (R04965, EC 4.2.1.59). Catalysed by 3-hydroxyacyl-[acyl-carrier-protein] dehydratase: BTM20_06290.
(20) trans-Dodec-2-enoyl-[acp] <=> Dodecanoyl-[acyl-carrier protein]. Dodecanoyl-[acyl-carrier protein] + NAD+ <=> trans-Dodec-2-enoyl-[acp] + NADH + H+ (R04724, EC 1.3.1.9). Catalysed by enoyl-[acyl-carrier protein] reductase II: BTM20_06265.
(21) Dodecanoyl-[acyl-carrier protein] + Malonyl-[acyl-carrier protein] <=> 3-Oxotetradecanoyl-[acp]. Dodecanoyl-[acyl-carrier protein] + Malonyl-[acyl-carrier protein] <=> 3-Oxotetradecanoyl-[acp] + CO2 + Acyl-carrier protein (R04726, EC 2.3.1.179). Catalysed by 3-oxoacyl-[acyl-carrier-protein] synthase II: BTM20_06280.
(22) 3-Oxotetradecanoyl-[acp] <=> (3R)-3-Hydroxytetradecanoyl-[acyl-carrier protein]. (3R)-3-Hydroxytetradecanoyl-[acyl-carrier protein] + NADP+ <=> 3-Oxotetradecanoyl-[acp] + NADPH + H+ (R04566, EC 1.1.1.100). Catalysed by 3-oxoacyl-[acyl-carrier protein] reductase: BTM20_06275, BTM20_08725.
(23) (3R)-3-Hydroxytetradecanoyl-[acyl-carrier protein] <=> trans-Tetradec-2-enoyl-[acp]. (3R)-3-Hydroxytetradecanoyl-[acyl-carrier protein] <=> trans-Tetradec-2-enoyl-[acp] + H2O (R04568, EC 4.2.1.59). Catalysed by 3-hydroxyacyl-[acyl-carrier-protein] dehydratase: BTM20_06290.
(24) trans-Tetradec-2-enoyl-[acp] <=> Tetradecanoyl-[acp]. Tetradecanoyl-[acp] + NAD+ <=> trans-Tetradec-2-enoyl-[acp] + NADH + H+ (R04966, EC 1.3.1.9). Catalysed by enoyl-[acyl-carrier protein] reductase II: BTM20_06265.
(25) Tetradecanoyl-[acp] + Malonyl-[acyl-carrier protein] <=> 3-Oxohexadecanoyl-[acp]. Tetradecanoyl-[acp] + Malonyl-[acyl-carrier protein] <=> 3-Oxohexadecanoyl-[acp] + CO2 + Acyl-carrier protein (R04968, EC 2.3.1.179). Catalysed by 3-oxoacyl-[acyl-carrier-protein] synthase II: BTM20_06280.
(26) 3-Oxohexadecanoyl-[acp] <=> (3R)-3-Hydroxypalmitoyl-[acyl-carrier protein]. (3R)-3-Hydroxypalmitoyl-[acyl-carrier protein] + NADP+ <=> 3-Oxohexadecanoyl-[acp] + NADPH + H+ (R04543, EC 1.1.1.100). Catalysed by 3-oxoacyl-[acyl-carrier protein] reductase: BTM20_06275, BTM20_08725.
(27) (3R)-3-Hydroxypalmitoyl-[acyl-carrier protein] <=> trans-Hexadec-2-enoyl-[acp]. (3R)-3-Hydroxypalmitoyl-[acyl-carrier protein] <=> trans-Hexadec-2-enoyl-[acp] + H2O (R04544, EC 4.2.1.59). Catalysed by 3-hydroxyacyl-[acyl-carrier-protein] dehydratase: BTM20_06290.
(28) trans-Hexadec-2-enoyl-[acp] <=> Hexadecanoyl-[acp]. Hexadecanoyl-[acp] + NAD+ <=> trans-Hexadec-2-enoyl-[acp] + NADH + H+ (R04969, EC 1.3.1.9). Catalysed by enoyl-[acyl-carrier protein] reductase II: BTM20_06265.

[Cobalamin biosynthesis, anaerobic, uroporphyrinogen III => sirohydrochlorin => cobyrinate a,c-diamide (module M00924, complete in this genome)]
(1) Uroporphyrinogen III <=> Precorrin 2. 2 S-Adenosyl-L-methionine + Uroporphyrinogen III <=> 2 S-Adenosyl-L-homocysteine + Precorrin 2 (R03194, EC 2.1.1.107). Catalysed by uroporphyrinogen III methyltransferase / synthase: BTM20_04490.
(2) Precorrin 2 <=> Sirohydrochlorin. Precorrin 2 + NAD+ <=> Sirohydrochlorin + NADH + H+ (R03947, EC 1.3.1.76). Catalysed by precorrin-2 dehydrogenase: BTM20_04480.
(3) Sirohydrochlorin <=> Cobalt-sirohydrochlorin. Sirohydrochlorin + Cobalt ion <=> Cobalt-sirohydrochlorin + 2 H+ (R05807, EC 4.99.1.3). Catalysed by sirohydrochlorin cobaltochelatase: BTM20_04505, BTM20_06090.
(4) Cobalt-sirohydrochlorin <=> Cobalt-factor III. Cobalt-sirohydrochlorin + S-Adenosyl-L-methionine <=> Cobalt-factor III + S-Adenosyl-L-homocysteine (R05808, EC 2.1.1.151). Catalysed by precorrin-2/cobalt-factor-2 C20-methyltransferase: BTM20_06120.
(5) Cobalt-factor III <=> Cobalt-precorrin 4. S-Adenosyl-L-methionine + Cobalt-factor III + Reduced acceptor <=> S-Adenosyl-L-homocysteine + Cobalt-precorrin 4 + Acceptor (R11580, EC 2.1.1.272). Catalysed by precorrin-3B C17-methyltransferase / cobalt-factor III methyltransferase: BTM20_06135.
(6) Cobalt-precorrin 4 <=> Cobalt-precorrin 5A. Cobalt-precorrin 4 + S-Adenosyl-L-methionine <=> Cobalt-precorrin 5A + S-Adenosyl-L-homocysteine (R05810, EC 2.1.1.271). Catalysed by precorrin-4/cobalt-precorrin-4 C11-methyltransferase: BTM20_06125.
(7) Cobalt-precorrin 5A <=> Cobalt-precorrin 5B. Cobalt-precorrin 5A + H2O <=> Cobalt-precorrin 5B + Acetaldehyde (R07772, EC 3.7.1.12). Catalysed by cobalt-precorrin 5A hydrolase: BTM20_06130.
(8) Cobalt-precorrin 5B <=> Cobalt-precorrin 6. Cobalt-precorrin 5B + S-Adenosyl-L-methionine <=> Cobalt-precorrin 6 + S-Adenosyl-L-homocysteine (R07773, EC 2.1.1.195). Catalysed by cobalt-precorrin-5B (C1)-methyltransferase: BTM20_06105.
(9) Cobalt-precorrin 6 <=> Cobalt-dihydro-precorrin 6. Cobalt-precorrin 6 + NADH + H+ <=> Cobalt-dihydro-precorrin 6 + NAD+ (R05812, EC 1.3.1.106). Catalysed by precorrin-6A/cobalt-precorrin-6A reductase: BTM20_06140.
(10) Cobalt-dihydro-precorrin 6 <=> Cobalt-precorrin 7. Cobalt-dihydro-precorrin 6 + S-Adenosyl-L-methionine <=> Cobalt-precorrin 7 + S-Adenosyl-L-homocysteine + CO2 (R07774, EC 2.1.1.196). Catalysed by cobalt-precorrin-6B (C15)-methyltransferase: BTM20_06115.
(11) Cobalt-precorrin 7 <=> Cobalt-precorrin 8. Cobalt-precorrin 7 + S-Adenosyl-L-methionine <=> Cobalt-precorrin 8 + S-Adenosyl-L-homocysteine (R07775, EC 2.1.1.289). Catalysed by cobalt-precorrin-7 (C5)-methyltransferase: BTM20_06110.
(12) Cobalt-precorrin 8 <=> Cobyrinate (R05814, EC 5.4.99.60). Catalysed by precorrin-8X/cobalt-precorrin-8 methylmutase: cbiC (BTM20_06100).
(13) Cobyrinate <=> Cob(II)yrinate a,c diamide. Cobyrinate + 2 L-Glutamine + 2 ATP + 2 H2O <=> Cob(II)yrinate a,c diamide + 2 L-Glutamate + 2 ADP + 2 Orthophosphate (R05815, EC 6.3.5.11). Catalysed by cobyrinic acid a,c-diamide synthase: BTM20_06095.

[Glycolysis (Embden-Meyerhof pathway), glucose => pyruvate (module M00001, complete in this genome)]
(1) alpha-D-Glucose <=> alpha-D-Glucose 6-phosphate. ATP + alpha-D-Glucose <=> ADP + alpha-D-Glucose 6-phosphate (R01786, EC 2.7.1.2). Catalysed by glucokinase: BTM20_00150, BTM20_02730.
(2) alpha-D-Glucose 6-phosphate <=> D-Fructose 6-phosphate (R13199, EC 5.3.1.9). Catalysed by glucose-6-phosphate isomerase: BTM20_12570.
(3) D-Fructose 6-phosphate <=> D-Fructose 1,6-bisphosphate. ATP + D-Fructose 6-phosphate <=> ADP + D-Fructose 1,6-bisphosphate (R00756, EC 2.7.1.11). Catalysed by 6-phosphofructokinase 1: BTM20_02115; ATP-dependent phosphofructokinase / diphosphate-dependent phosphofructokinase: BTM20_04755, BTM20_09110.
(4) D-Fructose 1,6-bisphosphate <=> Glycerone phosphate + D-Glyceraldehyde 3-phosphate (R01068, EC 4.1.2.13). Catalysed by fructose-bisphosphate aldolase, class II: BTM20_10865.
(5) Glycerone phosphate <=> D-Glyceraldehyde 3-phosphate. D-Glyceraldehyde 3-phosphate <=> Glycerone phosphate (R01015, EC 5.3.1.1). Catalysed by triosephosphate isomerase (TIM): BTM20_11345.
(6) D-Glyceraldehyde 3-phosphate <=> 3-Phospho-D-glyceroyl phosphate. D-Glyceraldehyde 3-phosphate + Orthophosphate + NAD+ <=> 3-Phospho-D-glyceroyl phosphate + NADH + H+ (R01061, EC 1.2.1.12). Catalysed by glyceraldehyde 3-phosphate dehydrogenase (phosphorylating): BTM20_11355.
(7) 3-Phospho-D-glyceroyl phosphate <=> 3-Phospho-D-glycerate. ATP + 3-Phospho-D-glycerate <=> ADP + 3-Phospho-D-glyceroyl phosphate (R01512, EC 2.7.2.3). Catalysed by phosphoglycerate kinase: BTM20_11350.
(8) 3-Phospho-D-glycerate <=> 2-Phospho-D-glycerate. 2-Phospho-D-glycerate <=> 3-Phospho-D-glycerate (R01518, EC 5.4.2.12). Catalysed by 2,3-bisphosphoglycerate-independent phosphoglycerate mutase: BTM20_11340; 2,3-bisphosphoglycerate-independent phosphoglycerate mutase: BTM20_04570.
(9) 2-Phospho-D-glycerate <=> Phosphoenolpyruvate. 2-Phospho-D-glycerate <=> Phosphoenolpyruvate + H2O (R00658, EC 4.2.1.11). Catalysed by enolase 1/2/3: BTM20_10930, BTM20_11265.
(10) Phosphoenolpyruvate <=> Pyruvate. ATP + Pyruvate <=> ADP + Phosphoenolpyruvate (R00200, EC 2.7.1.40). Catalysed by pyruvate kinase: BTM20_02120, BTM20_09565, BTM20_11775.

[Cobalamin biosynthesis, cobyrinate a,c-diamide => cobalamin (module M00122, complete in this genome)]
(1) Cob(II)yrinate a,c diamide <=> Adenosyl cobyrinate a,c diamide. 2 ATP + 2 Cob(II)yrinate a,c diamide + [Reduced NADPH---hemoprotein reductase] <=> 2 Triphosphate + 2 Adenosyl cobyrinate a,c diamide + [Oxidized NADPH---hemoprotein reductase] (R12184, EC 2.5.1.17). Catalysed by cob(I)alamin adenosyltransferase: BTM20_09865.
(2) Adenosyl cobyrinate a,c diamide <=> Adenosyl cobyrinate hexaamide. Adenosyl cobyrinate a,c diamide + 4 L-Glutamine + 4 ATP + 4 H2O <=> Adenosyl cobyrinate hexaamide + 4 L-Glutamate + 4 Orthophosphate + 4 ADP (R05225, EC 6.3.5.10). Catalysed by adenosylcobyric acid synthase: BTM20_09800.
(3) Adenosyl cobyrinate hexaamide <=> Adenosyl cobinamide. ATP + Adenosyl cobyrinate hexaamide + (R)-1-Aminopropan-2-ol <=> ADP + Orthophosphate + Adenosyl cobinamide (R07302, EC 6.3.1.10). Catalysed by adenosylcobinamide-phosphate synthase: BTM20_09840.
(4) Adenosyl cobinamide <=> Adenosyl cobinamide phosphate. Adenosyl cobinamide + ATP <=> Adenosyl cobinamide phosphate + ADP (R05221, EC 2.7.1.156). Catalysed by adenosylcobinamide kinase / adenosylcobinamide-phosphate guanylyltransferase: BTM20_09860. Alternatively: Adenosyl cobinamide + GTP <=> Adenosyl cobinamide phosphate + GDP (R06558, EC 2.7.1.156). Catalysed by adenosylcobinamide kinase / adenosylcobinamide-phosphate guanylyltransferase: BTM20_09860.
- Alternative to steps 3-4: Adenosyl cobyrinate hexaamide <=> Adenosyl cobinamide phosphate. Adenosyl cobyrinate hexaamide + D-1-Aminopropan-2-ol O-phosphate + ATP <=> Adenosyl cobinamide phosphate + ADP + Orthophosphate (R06529, EC 6.3.1.10). Catalysed by adenosylcobinamide-phosphate synthase: BTM20_09840.
(5) Adenosyl cobinamide phosphate <=> Adenosine-GDP-cobinamide. Adenosyl cobinamide phosphate + GTP <=> Adenosine-GDP-cobinamide + Diphosphate (R05222, EC 2.7.7.62). Catalysed by adenosylcobinamide kinase / adenosylcobinamide-phosphate guanylyltransferase: BTM20_09860.
(6) New starting compound: Dimethylbenzimidazole <=> N1-(5-Phospho-alpha-D-ribosyl)-5,6-dimethylbenzimidazole. Nicotinate D-ribonucleotide + Dimethylbenzimidazole <=> Nicotinate + N1-(5-Phospho-alpha-D-ribosyl)-5,6-dimethylbenzimidazole + H+ (R04148, EC 2.4.2.21). Catalysed by nicotinate-nucleotide--dimethylbenzimidazole phosphoribosyltransferase: BTM20_09870.
(7) N1-(5-Phospho-alpha-D-ribosyl)-5,6-dimethylbenzimidazole <=> alpha-Ribazole. N1-(5-Phospho-alpha-D-ribosyl)-5,6-dimethylbenzimidazole + H2O <=> alpha-Ribazole + Orthophosphate (R04594, EC 3.1.3.73). Catalysed by alpha-ribazole phosphatase: BTM20_09845.
(8) Adenosine-GDP-cobinamide + alpha-Ribazole <=> Cobamide coenzyme. Cobamide coenzyme + GMP <=> Adenosine-GDP-cobinamide + alpha-Ribazole (R05223, EC 2.7.8.26). Catalysed by adenosylcobinamide-GDP ribazoletransferase: BTM20_09855.

[UDP-MurNAc biosynthesis, Fru-6P => UDP-MurNAc (module M00995, complete in this genome)]
(1) D-Fructose 6-phosphate <=> D-Glucosamine 6-phosphate. L-Glutamine + D-Fructose 6-phosphate <=> L-Glutamate + D-Glucosamine 6-phosphate (R00768, EC 2.6.1.16). Catalysed by glutamine---fructose-6-phosphate transaminase (isomerizing): BTM20_12900.
(2) D-Glucosamine 6-phosphate <=> alpha-D-Glucosamine 1-phosphate. alpha-D-Glucosamine 1-phosphate <=> D-Glucosamine 6-phosphate (R02060, EC 5.4.2.10). Catalysed by phosphoglucosamine mutase: BTM20_01460.
(3) alpha-D-Glucosamine 1-phosphate <=> N-Acetyl-alpha-D-glucosamine 1-phosphate. Acetyl-CoA + alpha-D-Glucosamine 1-phosphate <=> CoA + N-Acetyl-alpha-D-glucosamine 1-phosphate (R05332, EC 2.3.1.157). Catalysed by bifunctional UDP-N-acetylglucosamine pyrophosphorylase / glucosamine-1-phosphate N-acetyltransferase: BTM20_00690.
(4) N-Acetyl-alpha-D-glucosamine 1-phosphate <=> UDP-N-acetyl-alpha-D-glucosamine. UTP + N-Acetyl-alpha-D-glucosamine 1-phosphate <=> Diphosphate + UDP-N-acetyl-alpha-D-glucosamine (R00416, EC 2.7.7.23). Catalysed by bifunctional UDP-N-acetylglucosamine pyrophosphorylase / glucosamine-1-phosphate N-acetyltransferase: BTM20_00690.
(5) UDP-N-acetyl-alpha-D-glucosamine <=> UDP-N-acetyl-3-(1-carboxyvinyl)-D-glucosamine. Phosphoenolpyruvate + UDP-N-acetyl-alpha-D-glucosamine <=> UDP-N-acetyl-3-(1-carboxyvinyl)-D-glucosamine + Orthophosphate (R00660, EC 2.5.1.7). Catalysed by UDP-N-acetylglucosamine 1-carboxyvinyltransferase: BTM20_12065, BTM20_13215.
(6) UDP-N-acetyl-3-(1-carboxyvinyl)-D-glucosamine <=> UDP-N-acetylmuramate. UDP-N-acetylmuramate + NAD+ <=> UDP-N-acetyl-3-(1-carboxyvinyl)-D-glucosamine + NADH + H+ (R03191, EC 1.3.1.98). Catalysed by UDP-N-acetylmuramate dehydrogenase: BTM20_02050. Alternatively: UDP-N-acetylmuramate + NADP+ <=> UDP-N-acetyl-3-(1-carboxyvinyl)-D-glucosamine + NADPH + H+ (R03192, EC 1.3.1.98). Catalysed by UDP-N-acetylmuramate dehydrogenase: BTM20_02050.

[De novo pyrimidine biosynthesis, glutamine (+ PRPP) => UMP (module M00051, complete in this genome)]
(1) L-Glutamine <=> Carbamoyl phosphate. 2 ATP + L-Glutamine + HCO3- + H2O <=> 2 ADP + Orthophosphate + L-Glutamate + Carbamoyl phosphate (R00575, EC 6.3.5.5). Catalysed by carbamoyl-phosphate synthase large subunit: BTM20_00320; carbamoyl-phosphate synthase small subunit: BTM20_00315.
(2) Carbamoyl phosphate <=> N-Carbamoyl-L-aspartate. Carbamoyl phosphate + L-Aspartate <=> Orthophosphate + N-Carbamoyl-L-aspartate (R01397, EC 2.1.3.2). Catalysed by aspartate carbamoyltransferase catalytic subunit: BTM20_09095; aspartate carbamoyltransferase regulatory subunit: BTM20_09090.
(3) N-Carbamoyl-L-aspartate <=> (S)-Dihydroorotate. (S)-Dihydroorotate + H2O <=> N-Carbamoyl-L-aspartate (R01993, EC 3.5.2.3). Catalysed by dihydroorotase: BTM20_09085.
(4) (S)-Dihydroorotate <=> Orotate. (S)-Dihydroorotate + NAD+ <=> Orotate + H+ + NADH (R01869, EC 1.3.1.14). Catalysed by dihydroorotate dehydrogenase electron transfer subunit: BTM20_09075; dihydroorotate dehydrogenase (NAD+) catalytic subunit: BTM20_09070.
(5) Orotate + 5-Phospho-alpha-D-ribose 1-diphosphate <=> Orotidine 5'-phosphate. Orotidine 5'-phosphate + Diphosphate <=> Orotate + 5-Phospho-alpha-D-ribose 1-diphosphate (R01870, EC 2.4.2.10). Catalysed by orotate phosphoribosyltransferase: BTM20_07360.
(6) Orotidine 5'-phosphate <=> UMP. Orotidine 5'-phosphate <=> UMP + CO2 (R00965, EC 4.1.1.23). Catalysed by orotidine-5'-phosphate decarboxylase: BTM20_09080.

[Pantothenate biosynthesis, valine/L-aspartate => pantothenate (module M00119, complete in this genome)]
(1) L-Valine <=> 3-Methyl-2-oxobutanoic acid. L-Valine + 2-Oxoglutarate <=> 3-Methyl-2-oxobutanoic acid + L-Glutamate (R01214, EC 2.6.1.42). Catalysed by branched-chain amino acid aminotransferase: BTM20_04520, BTM20_04880.
(2) 3-Methyl-2-oxobutanoic acid <=> 2-Dehydropantoate. 5,10-Methylenetetrahydrofolate + 3-Methyl-2-oxobutanoic acid + H2O <=> Tetrahydrofolate + 2-Dehydropantoate (R01226, EC 2.1.2.11). Catalysed by 3-methyl-2-oxobutanoate hydroxymethyltransferase: BTM20_00115.
(3) 2-Dehydropantoate <=> (R)-Pantoate. (R)-Pantoate + NADP+ <=> 2-Dehydropantoate + NADPH + H+ (R02472, EC 1.1.1.169). Catalysed by 2-dehydropantoate 2-reductase: BTM20_11000.
(4) New starting compound: L-Aspartate <=> beta-Alanine. L-Aspartate <=> beta-Alanine + CO2 (R00489, EC 4.1.1.11). Catalysed by aspartate 1-decarboxylase: BTM20_00125.
(5) (R)-Pantoate + beta-Alanine <=> Pantothenate. ATP + (R)-Pantoate + beta-Alanine <=> AMP + Diphosphate + Pantothenate (R02473, EC 6.3.2.1). Catalysed by pantoate--beta-alanine ligase: BTM20_00120.

[Pentose phosphate pathway, non-oxidative phase, fructose-6P => ribose-5P (module M00007, complete in this genome)]
(1) D-Fructose 6-phosphate + D-Glyceraldehyde 3-phosphate <=> D-Erythrose 4-phosphate + D-Xylulose 5-phosphate (R01067, EC 2.2.1.1). Catalysed by transketolase: BTM20_01945, BTM20_01950, BTM20_02825, BTM20_02830.
(2) D-Erythrose 4-phosphate + D-Fructose 6-phosphate <=> Sedoheptulose 7-phosphate + D-Glyceraldehyde 3-phosphate. Sedoheptulose 7-phosphate + D-Glyceraldehyde 3-phosphate <=> D-Erythrose 4-phosphate + D-Fructose 6-phosphate (R08575, EC 2.2.1.2). Catalysed by transaldolase: BTM20_02835, BTM20_03210.
(3) Sedoheptulose 7-phosphate + D-Glyceraldehyde 3-phosphate <=> D-Ribose 5-phosphate + D-Xylulose 5-phosphate (R01641, EC 2.2.1.1). Catalysed by transketolase: BTM20_01945, BTM20_01950, BTM20_02825, BTM20_02830.
(4) D-Xylulose 5-phosphate <=> D-Ribulose 5-phosphate. D-Ribulose 5-phosphate <=> D-Xylulose 5-phosphate (R01529, EC 5.1.3.1). Catalysed by ribulose-phosphate 3-epimerase: BTM20_06605.
(5) D-Ribulose 5-phosphate <=> D-Ribose 5-phosphate. D-Ribose 5-phosphate <=> D-Ribulose 5-phosphate (R01056, EC 5.3.1.6). Catalysed by ribose 5-phosphate isomerase B: BTM20_12140.

[Coenzyme A biosynthesis, pantothenate => CoA (module M00120, complete in this genome)]
(1) Pantothenate <=> D-4'-Phosphopantothenate. ATP + Pantothenate <=> ADP + D-4'-Phosphopantothenate (R03018, EC 2.7.1.33). Catalysed by type III pantothenate kinase: BTM20_00835.
(2) D-4'-Phosphopantothenate <=> (R)-4'-Phosphopantothenoyl-L-cysteine. CTP + D-4'-Phosphopantothenate + L-Cysteine <=> CMP + Diphosphate + (R)-4'-Phosphopantothenoyl-L-cysteine (R04231, EC 6.3.2.5). Catalysed by phosphopantothenoylcysteine decarboxylase / phosphopantothenate---cysteine ligase: BTM20_06555.
(3) (R)-4'-Phosphopantothenoyl-L-cysteine <=> Pantetheine 4'-phosphate. (R)-4'-Phosphopantothenoyl-L-cysteine <=> Pantetheine 4'-phosphate + CO2 (R03269, EC 4.1.1.36). Catalysed by phosphopantothenoylcysteine decarboxylase / phosphopantothenate---cysteine ligase: BTM20_06555.
(4) Pantetheine 4'-phosphate <=> Dephospho-CoA. ATP + Pantetheine 4'-phosphate <=> Diphosphate + Dephospho-CoA (R03035, EC 2.7.7.3). Catalysed by pantetheine-phosphate adenylyltransferase: BTM20_06640.
(5) Dephospho-CoA <=> CoA. ATP + Dephospho-CoA <=> ADP + CoA (R00130, EC 2.7.1.24). Catalysed by dephospho-CoA kinase: BTM20_09460.

[C1-unit interconversion, prokaryotes (module M00140, complete in this genome)]
(1) Tetrahydrofolate <=> 5,10-Methylenetetrahydrofolate. 5,10-Methylenetetrahydrofolate + Glycine + H2O <=> Tetrahydrofolate + L-Serine (R00945, EC 2.1.2.1). Catalysed by glycine hydroxymethyltransferase: BTM20_08775.
(2) 5,10-Methylenetetrahydrofolate <=> 5,10-Methenyltetrahydrofolate. 5,10-Methylenetetrahydrofolate + NADP+ <=> 5,10-Methenyltetrahydrofolate + NADPH (R01220, EC 1.5.1.5). Catalysed by methylenetetrahydrofolate dehydrogenase (NADP+) / methenyltetrahydrofolate cyclohydrolase: BTM20_08030.
(3) 5,10-Methenyltetrahydrofolate <=> 10-Formyltetrahydrofolate. 5,10-Methenyltetrahydrofolate + H2O <=> 10-Formyltetrahydrofolate + H+ (R01655, EC 3.5.4.9). Catalysed by methylenetetrahydrofolate dehydrogenase (NADP+) / methenyltetrahydrofolate cyclohydrolase: BTM20_08030; methenyltetrahydrofolate cyclohydrolase: BTM20_08260.
(4) 10-Formyltetrahydrofolate <=> Tetrahydrofolate. Tetrahydrofolate + Formate + ATP <=> ADP + Orthophosphate + 10-Formyltetrahydrofolate (R00943, EC 6.3.4.3). Catalysed by formate--tetrahydrofolate ligase: BTM20_00830.

[Galactose degradation, Leloir pathway, galactose => alpha-D-glucose-1P (module M00632, complete in this genome)]
(1) D-Galactose <=> alpha-D-Galactose (R10619, EC 5.1.3.3). Catalysed by aldose 1-epimerase: BTM20_05510.
(2) alpha-D-Galactose <=> alpha-D-Galactose 1-phosphate. ATP + alpha-D-Galactose <=> ADP + alpha-D-Galactose 1-phosphate (R01092, EC 2.7.1.6). Catalysed by galactokinase: BTM20_05500.
(3) alpha-D-Galactose 1-phosphate + UDP-glucose <=> UDP-alpha-D-galactose + D-Glucose 1-phosphate. UDP-glucose + alpha-D-Galactose 1-phosphate <=> D-Glucose 1-phosphate + UDP-alpha-D-galactose (R00955, EC 2.7.7.12). Catalysed by UDPglucose--hexose-1-phosphate uridylyltransferase: BTM20_05505.
(4) UDP-alpha-D-galactose <=> UDP-glucose. UDP-glucose <=> UDP-alpha-D-galactose (R00291, EC 5.1.3.2). Catalysed by UDP-glucose 4-epimerase: BTM20_01900, BTM20_03055, BTM20_03625.

[Fatty acid biosynthesis, initiation (module M00082, complete in this genome)]
(1) Acetyl-CoA <=> Malonyl-CoA. ATP + Acetyl-CoA + HCO3- <=> ADP + Orthophosphate + Malonyl-CoA (R00742, EC 6.4.1.2). Catalysed by acetyl-CoA carboxylase, biotin carboxylase subunit: BTM20_06295; acetyl-CoA carboxylase carboxyl transferase subunit alpha: BTM20_06305; acetyl-CoA carboxylase carboxyl transferase subunit beta: BTM20_06300; acetyl-CoA carboxylase biotin carboxyl carrier protein: BTM20_06285.
(2) Malonyl-CoA <=> Malonyl-[acyl-carrier protein]. Malonyl-CoA + Acyl-carrier protein <=> CoA + Malonyl-[acyl-carrier protein] (R01626, EC 2.3.1.39). Catalysed by [acyl-carrier-protein] S-malonyltransferase: BTM20_06270.
(3) From the substrate of step 1: Acetyl-CoA <=> Acetyl-[acyl-carrier protein]. Reaction R01624. No gene is listed for this step.
(4) Acetyl-[acyl-carrier protein] + Malonyl-[acyl-carrier protein] <=> Acetoacetyl-[acp]. Reaction R04355 (BTM20_06280), as in step 1 of module M00083.
- Alternative to steps 3-4: Acetyl-CoA + Malonyl-[acyl-carrier protein] <=> Acetoacetyl-[acp]. Acetyl-CoA + Malonyl-[acyl-carrier protein] <=> Acetoacetyl-[acp] + CoA + CO2 (R10707, EC 2.3.1.180). Catalysed by 3-oxoacyl-[acyl-carrier-protein] synthase III: BTM20_06255.

[UDP-L-FucNAc biosynthesis, UDP-GlcNAc => UDP-L-FucNAc (module M00923, complete in this genome)]
(1) UDP-N-acetyl-alpha-D-glucosamine <=> UDP-2-acetamido-2,6-dideoxy-beta-L-arabino-hexos-4-ulose. UDP-N-acetyl-alpha-D-glucosamine <=> UDP-2-acetamido-2,6-dideoxy-beta-L-arabino-hexos-4-ulose + H2O (R09697, EC 4.2.1.115). Catalysed by UDP-N-acetylglucosamine 4,6-dehydratase: BTM20_03710.
(2) UDP-2-acetamido-2,6-dideoxy-beta-L-arabino-hexos-4-ulose <=> UDP-2-acetamido-2,6-dideoxy-beta-L-lyxo-4-hexulose (R12553, EC 1.1.1.367). Catalysed by UDP-2-acetamido-2,6-beta-L-arabino-hexul-4-ose reductase: BTM20_03715.
(3) UDP-2-acetamido-2,6-dideoxy-beta-L-lyxo-4-hexulose <=> UDP-2-acetamido-2,6-dideoxy-beta-L-talose. UDP-2-acetamido-2,6-dideoxy-beta-L-lyxo-4-hexulose + NADPH + H+ <=> UDP-2-acetamido-2,6-dideoxy-beta-L-talose + NADP+ (R12552, EC 1.1.1.367). Catalysed by UDP-2-acetamido-2,6-beta-L-arabino-hexul-4-ose reductase: BTM20_03715.
(4) UDP-2-acetamido-2,6-dideoxy-beta-L-talose <=> UDP-N-acetyl-beta-L-fucosamine (R10676, EC 5.1.3.28). Catalysed by UDP-N-acetyl-L-fucosamine synthase: BTM20_03720.

[Thiamine salvage pathway, HMP/HET => TMP (module M00899, complete in this genome)]
(1) 5-(2-Hydroxyethyl)-4-methylthiazole <=> 4-Methyl-5-(2-phosphooxyethyl)thiazole. ATP + 5-(2-Hydroxyethyl)-4-methylthiazole <=> ADP + 4-Methyl-5-(2-phosphooxyethyl)thiazole (R04448, EC 2.7.1.50). Catalysed by hydroxyethylthiazole kinase: BTM20_09945, BTM20_11520.
(2) New starting compound: 4-Amino-5-hydroxymethyl-2-methylpyrimidine <=> 4-Amino-2-methyl-5-(phosphooxymethyl)pyrimidine. ATP + 4-Amino-5-hydroxymethyl-2-methylpyrimidine <=> ADP + 4-Amino-2-methyl-5-(phosphooxymethyl)pyrimidine (R03471, EC 2.7.1.49). Catalysed by hydroxymethylpyrimidine/phosphomethylpyrimidine kinase: BTM20_09950.
(3) 4-Amino-2-methyl-5-(phosphooxymethyl)pyrimidine <=> 4-Amino-5-hydroxymethyl-2-methylpyrimidine diphosphate. ATP + 4-Amino-2-methyl-5-(phosphooxymethyl)pyrimidine <=> ADP + 4-Amino-5-hydroxymethyl-2-methylpyrimidine diphosphate (R04509, EC 2.7.4.7). Catalysed by hydroxymethylpyrimidine/phosphomethylpyrimidine kinase: BTM20_09950.
(4) 4-Amino-5-hydroxymethyl-2-methylpyrimidine diphosphate + 4-Methyl-5-(2-phosphooxyethyl)thiazole <=> Thiamin monophosphate. 4-Amino-5-hydroxymethyl-2-methylpyrimidine diphosphate + 4-Methyl-5-(2-phosphooxyethyl)thiazole <=> Diphosphate + Thiamin monophosphate (R03223, EC 2.5.1.3). Catalysed by thiamine-phosphate pyrophosphorylase: BTM20_09935.

[Proline biosynthesis, glutamate => proline (module M00015, complete in this genome)]
(1) L-Glutamate <=> L-Glutamyl 5-phosphate. ATP + L-Glutamate <=> ADP + L-Glutamyl 5-phosphate (R00239, EC 2.7.2.11). Catalysed by glutamate 5-kinase: BTM20_00265.
(2) L-Glutamyl 5-phosphate <=> L-Glutamate 5-semialdehyde. L-Glutamate 5-semialdehyde + Orthophosphate + NADP+ <=> L-Glutamyl 5-phosphate + NADPH + H+ (R03313, EC 1.2.1.41). Catalysed by glutamate-5-semialdehyde dehydrogenase: BTM20_00270.
(3) L-Glutamate 5-semialdehyde <=> (S)-1-Pyrroline-5-carboxylate. L-Glutamate 5-semialdehyde <=> (S)-1-Pyrroline-5-carboxylate + H2O (R03314). Non-enzymatic.
(4) (S)-1-Pyrroline-5-carboxylate <=> L-Proline. L-Proline + NADP+ <=> (S)-1-Pyrroline-5-carboxylate + NADPH + H+ (R01251, EC 1.5.1.2). Catalysed by pyrroline-5-carboxylate reductase: BTM20_13340.

[UDP-Glc biosynthesis, Glc => UDP-Glc (module M00549, complete in this genome)]
(1) alpha-D-Glucose <=> alpha-D-Glucose 6-phosphate. Reaction R01786 (BTM20_00150, BTM20_02730), as in step 1 of module M00001.
